One subsystem of AGORA2 Staphylococcus aureus HIF003 B2N C, a genome-scale metabolic model of Staphylococcus aureus HIF003 B2N C, version 2.01: 9 reactions and 14 genes.

reaction | equation | compartment | EC | gene rule | PMID
Acetyl Coenzyme A C-Acetyltransferase | 2 Acetyl-CoA ⇌ Acetoacetyl-CoA + Coenzyme A | cytosol | 2.3.1.9 | (SW1_RS16010 or SW1_RS04310 or SW1_RS15375) or (SW1_RS16010 or SW1_RS04310) | -
anthranilate synthase | chorismate + L-glutamine → anthranilate + L-glutamate + proton + Pyruvate | cytosol | 4.1.3.27 | 1156998.3.783_1.peg or 1156998.3.784_2.peg | -
anthranilate phosphoribosyltransferase | anthranilate + 5-Phospho-alpha-D-ribose 1-diphosphate → Diphosphate + N-(5-Phospho-D-ribosyl)anthranilate | cytosol | 2.4.2.18 | 1156998.3.785_5.peg | -
phosphoribosylanthranilate isomerase | N-(5-Phospho-D-ribosyl)anthranilate ⇌ 1-(2-Carboxyphenylamino)-1-deoxy-D-ribulose 5-phosphate | cytosol | 5.3.1.24 | 1156998.3.787_6.peg | -
indole-3-glycerol-phosphate synthase | 1-(2-Carboxyphenylamino)-1-deoxy-D-ribulose 5-phosphate + proton → C-(3-Indolyl)-glycerol 3-phosphate + Carbon dioxide + Water | cytosol | 4.1.1.48 | 1156998.3.786_9.peg | -
tryptophan synthase (indoleglycerol phosphate) | C-(3-Indolyl)-glycerol 3-phosphate + L-serine → Glyceraldehyde 3-phosphate + Water + L-tryptophan | cytosol | 4.2.1.20 | 1156998.3.788_11.peg or 1156998.3.789_10.peg | -
(1S,2R)-1-C-(indol-3-yl)glycerol 3-phosphate | C-(3-Indolyl)-glycerol 3-phosphate ⇌ Glyceraldehyde 3-phosphate + Indole | cytosol | 4.2.1.20 | SW1_RS07905 and SW1_RS07910 | -
tryptophan synthase (indole) | Indole + L-serine → Water + L-tryptophan | cytosol | 4.2.1.122, 4.2.1.20 | SW1_RS07910 and SW1_RS07905 | -
anthranilate synthase 2 | chorismate + Ammonium → anthranilate + Water + proton + Pyruvate | cytosol | 4.1.3.27 | SW1_RS07880 and SW1_RS07885 | -

Subsystem: Tryptophan metabolism